One subsystem of EMBL GEMs Veillonella seminalis ACS 216 V Col6b, a genome-scale metabolic model of Veillonella seminalis ACS 216 V Col6b: 22 reactions and 20 genes.
The model file names no subsystems; reactions are grouped by the subsystem or pathway that their identifiers have in BiGG, VMH, KEGG or MetaCyc, so a group may be only a fragment of its pathway.

1. Adenosylmethionine decarboxylase, EC 4.1.1.50
   S-Adenosyl-L-methionine + H+ → S-Adenosylmethioninamine + CO2  (cytosol)
   Genes: WP_006556770.1 or speD [WP_040770769_1]

2. Spermidine synthase, EC 2.5.1.16
   S-Adenosylmethioninamine + Putrescine → 5-Methylthioadenosine + H+ + Spermidine  (cytosol)
   Genes: speE [WP_006555876_1]

3. 5  methylthioadenosine phosphorylase, EC 2.4.2.28
   5-Methylthioadenosine + Phosphate → Adenine + 5-Methylthio-5-deoxy-D-ribose 1-phosphate  (cytosol)
   Genes: WP_006556721.1

4. 5-methylthioribose-1-phosphate isomerase, EC 5.3.1.23
   5-Methylthio-5-deoxy-D-ribose 1-phosphate ⇌ 5-Methylthio-5-deoxy-D-ribulose 1-phosphate  (cytosol)
   Genes: WP_040771411.1

5. 5-Methylthio-5-deoxy-D-ribulose 1-phosphate dehydratase, EC 4.2.1.109
   5-Methylthio-5-deoxy-D-ribulose 1-phosphate → H2O + 2,3-diketo-5-methylthio-1-phosphopentane  (cytosol)

6. 2 3 diketo 5 methylthio 1 phosphopentane degradation reaction
   3 H2O + 2,3-diketo-5-methylthio-1-phosphopentane → Formate + 6 H+ + Phosphate + 2-keto-4-methylthiobutyrate  (cytosol)

7. 2-keto-4-methylthiobutyrate transamination, EC 2.6.1.5, 2.6.1.57
   L-Glutamate + 2-keto-4-methylthiobutyrate → 2-Oxoglutarate + L-Methionine  (cytosol)
   Genes: EO126_RS05410 [WP_006554934_1] or WP_006555205.1

8. 4-aminobutyrate transaminase, EC 2.6.1.19
   4-Aminobutanoate + 2-Oxoglutarate → L-Glutamate + Succinic semialdehyde  (cytosol)
   Genes: hemL [WP_006556296_1]

9. Acetylornithine transaminase, EC 2.6.1.11
   N2-Acetyl-L-ornithine + 2-Oxoglutarate ⇌ N-Acetyl-L-glutamate 5-semialdehyde + L-Glutamate  (cytosol)
   Genes: EO126_RS06520 [WP_006555952_1]

10. Glutamate 5-kinase, EC 2.7.2.11
   ATP + L-Glutamate → ADP + L-Glutamate 5-phosphate  (cytosol)
   Genes: proB [WP_006556841_1]

11. Glutamate-5-semialdehyde dehydrogenase, EC 1.2.1.41
   L-Glutamate 5-phosphate + H+ + NADPH → L-Glutamate 5-semialdehyde + NADP+ + Phosphate  (cytosol)
   Genes: EO126_RS04525 [WP_006556840_1]

12. L-glutamate 5-semialdehyde dehydratase (spontaneous)
   L-Glutamate 5-semialdehyde → 1-Pyrroline-5-carboxylate + H+ + H2O  (cytosol)
   Genes: none (spontaneous)

13. Pyrroline-5-carboxylate reductase, EC 1.5.1.2
   1-Pyrroline-5-carboxylate + 2 H+ + NADPH → NADP+ + L-Proline  (cytosol)
   Genes: proC [WP_006556288_1]

14. Pyrroline-5-carboxylate reductase(nadh), EC 1.5.99.8
   1-Pyrroline-5-carboxylate + 2 H+ + NADH → NAD+ + L-Proline  (cytosol)
   Genes: proC [WP_006556288_1]

15. Glutamate 5 semialdehyde dehydrogenase, EC 1.2.1.41
   L-Glutamate 5-phosphate + H+ + NADH → L-Glutamate 5-semialdehyde + NAD+ + Phosphate  (cytosol)
   Genes: EO126_RS04525 [WP_006556840_1]

16. Carbamoyl-phosphate synthase (glutamine-hydrolysing), EC 6.3.5.5
   2 ATP + L-Glutamine + H2O + Bicarbonate → 2 ADP + Carbamoyl phosphate + L-Glutamate + 2 H+ + Phosphate  (cytosol)
   Genes: WP_006555066.1 and carA [WP_006555067_1]

17. Ornithine carbamoyltransferase, EC 2.1.3.3
   Carbamoyl phosphate + Ornithine ⇌ L-Citrulline + H+ + Phosphate  (cytosol)
   Genes: argF [WP_006555951_1]

18. Argininosuccinate synthase, EC 6.3.4.5
   L-Aspartate + ATP + L-Citrulline → AMP + N(omega)-(L-Arginino)succinate + H+ + Diphosphate  (cytosol)
   Genes: EO126_RS06440 [WP_006555966_1] or WP_006556687.1

19. Argininosuccinate lyase, EC 4.3.2.1
   N(omega)-(L-Arginino)succinate ⇌ L-Arginine + Fumarate  (cytosol)
   Genes: argH [WP_006555967_1]

20. Arginine decarboxylase, EC 4.1.1.19
   L-Arginine + H+ → Agmatine + CO2  (cytosol)
   Genes: EO126_RS09505 [WP_040771442_1]

21. Agmatinase, EC 3.5.3.11
   Agmatine + H2O → Putrescine + Urea  (cytosol)

22. Ornithine Decarboxylase, EC 4.1.1.17
   H+ + Ornithine → CO2 + Putrescine  (cytosol)
   Genes: WP_006555597.1 or EO126_RS09505 [WP_040771442_1]

Subsystem: Arginine and proline metabolism